One subsystem of glcAnaerobicNo3 (SBRG/MetPath), a genome-scale metabolic model of Escherichia coli str. K-12 substr. MG1655: 8 reactions and 10 genes.

1. Isocitrate lyase, EC 4.1.3.1
   Isocitrate → Glyoxylate + Succinate  (cytosol)
   Genes: aceA [b4015]

2. Malate synthase, EC 2.3.3.9
   Acetyl-CoA + Glyoxylate + H2O → CoA + H+ + L-Malate  (cytosol)
   Genes: aceB [b4014] or glcB [b2976]

3. Malic enzyme (NAD), EC 1.1.1.38, 1.1.1.39
   L-Malate + NAD+ → CO2 + NADH + Pyruvate  (cytosol)
   Genes: maeA [b1479]

4. Malic enzyme (NADP), EC 1.1.1.40
   L-Malate + NADP+ → CO2 + NADPH + Pyruvate  (cytosol)
   Genes: maeB [b2463]

5. Inorganic diphosphatase, EC 3.6.1.1
   H2O + Diphosphate → H+ + 2 Phosphate  (cytosol)
   Genes: umpG [b2744] or ppa [b4226] or ppx [b2502]

6. Inorganic triphosphatase, EC 3.6.1.25
   H2O + Inorganic triphosphate → H+ + Phosphate + Diphosphate  (cytosol)
   Genes: ppx [b2502] or umpG [b2744]

7. Phosphoenolpyruvate carboxylase, EC 4.1.1.31
   CO2 + H2O + Phosphoenolpyruvate → H+ + Oxaloacetate + Phosphate  (cytosol)
   Genes: ppc [b3956]

8. Phosphoenolpyruvate carboxykinase, EC 4.1.1.49
   ATP + Oxaloacetate → ADP + CO2 + Phosphoenolpyruvate  (cytosol)
   Genes: pck [b3403]

Subsystem: Anaplerotic Reactions